AGORA2 Staphylococcus aureus subsp aureus CIGC128: Nucleotide interconversion
Organism: Staphylococcus aureus subsp aureus CIGC128
67 reactions and 30 genes.

reaction | equation | compartment | EC | gene rule | PMID
23PDE2: 2,3-Cyclic UMP 3-nucleotidohydrolase | 2,3-cyclic UMP(1-) + H2O → 3-UMP(2-) + H+ | cytosol | 3.1.4.16 | DH56_RS11140 or DH56_RS07580 | -
23PDE4: 2,3-Cyclic CMP 3-nucleotidohydrolase | 2,3-Cyclic CMP + H2O → 3-cmp + H+ | cytosol | 3.1.4.16 | DH56_RS07580 or DH56_RS11140 | -
23PDE7: 2,3-Cyclic AMP 3-nucleotidohydrolase | 2,3-Cyclic AMP + H2O → 3-AMP(2-) + H+ | cytosol | 3.1.4.16 | DH56_RS07580 or DH56_RS11140 | -
23PDE9: 2,3-Cyclic GMP 3-nucleotidohydrolase | 2,3-Cyclic GMP + H2O → 3-GMP + H+ | cytosol | 3.1.4.16 | DH56_RS11140 or DH56_RS07580 | -
ADK1: Adenylate Kinase | AMP + ATP ⇌ 2 ADP | cytosol | 2.7.4.3 | 931459.3.53_17.peg | -
ADK2: adenylate kinase (Inorganic triphosphate) | AMP + triphosphate(5-) ⇌ ADP + Diphosphate | cytosol | 2.7.4.3 | DH56_RS04715 | -
ADK3: Adentylate Kinase (GTP) | AMP + GTP ⇌ ADP + GDP | cytosol | 2.7.4.10, 2.7.4.4 | 931459.3.53_17.peg | -
ADNCYC: Adenylate Cyclase | ATP → 3,5-cyclic AMP(1-) + Diphosphate | cytosol | 4.6.1.1 | DH56_RS11045 or DH56_RS11045 | -
ADPRDP: ADPribose Diphosphatase | ADPribose + H2O → AMP + 2 H+ + alpha-D-Ribose 5-phosphate | cytosol | 3.6.1.13 | DH56_RS14075 | -
BPNT: 3, 5-Bisphosphate Nucleotidase | H2O + adenosine 3,5-bismonophosphate(4-) → AMP + phosphate | cytosol | 3.1.3.7, 3.1.3.97 | - | -
CYTDK1: ATPcytidine 5-Phosphotransferase | ATP + Cytidine → ADP + CMP + H+ | cytosol | 2.7.1.213, 2.7.1.48 | DH56_RS14610 | -
CYTDK2: cytidine kinase (GTP) | Cytidine + GTP → CMP + GDP + H+ | cytosol | 2.7.1.213, 2.7.1.48 | DH56_RS14610 | -
CYTK1: Cytidylate Kinase (CMP) | ATP + CMP ⇌ ADP + CDP | cytosol | 2.7.4.14, 2.7.4.25 | DH56_RS13670 | -
ADK5: adenylate kinase (CTP) | AMP + CTP ⇌ ADP + CDP | cytosol | - | 931459.3.53_17.peg | -
NDPK3: Nucleoside-Diphosphate Kinase (ATP:CDP) | ATP + CDP ⇌ ADP + CTP | cytosol | 2.7.4.6 | DH56_RS13630 | -
RNTR3: ribonucleoside-triphosphate reductase (CTP) | CTP + Reduced thioredoxin → dCTP + H2O + Oxidized thioredoxin | cytosol | 1.17.4.2 | DH56_RS06540 | -
ADK8: adenylate kinase (dCTP) | AMP + dCTP ⇌ ADP + dCDP | cytosol | - | 931459.3.53_17.peg | -
CYTK2: Cytidylate Kinase (dCMP) | ATP + dCMP ⇌ ADP + dCDP | cytosol | 2.7.4.13, 2.7.4.14, 2.7.4.25 | DH56_RS13670 | -
NDPK7: Nucleoside-Diphosphate Kinase (ATP:dCDP) | ATP + dCDP ⇌ ADP + dCTP | cytosol | 2.7.4.6 | DH56_RS13630 | -
RNDR3: Ribonucleoside-Diphosphate Reductase (CDP) | CDP + Reduced thioredoxin → dCDP + H2O + Oxidized thioredoxin | cytosol | 1.17.4.1 | DH56_RS10200 and DH56_RS10195 and DH56_RS10190 | -
DURIK1: Deoxyuridine Kinase (ATP:Deoxyuridine) | ATP + Deoxyuridine → ADP + dUMP + H+ | cytosol | 2.7.1.145, 2.7.1.21 | DH56_RS17355 | -
TMDS: Thymidylate Synthase | dUMP + 5,10-Methylenetetrahydrofolate → 7,8-Dihydrofolate + dTMP | cytosol | 2.1.1.45 | 931459.3.1847_20.peg | -
DTMPK: DTMP Kinase | ATP + dTMP → ADP + dTDP | cytosol | 2.7.4.12, 2.7.4.13, 2.7.4.9 | DH56_RS16145 | -
ADK10: adenylate kinase (dTTP) | AMP + dTTP ⇌ ADP + dTDP | cytosol | - | 931459.3.53_17.peg | -
NDPK4: Nucleoside-Diphosphate Kinase (ATP:dTDP) | ATP + dTDP ⇌ ADP + dTTP | cytosol | 2.7.4.6 | DH56_RS13630 | -
DURIPP: Deoxyuridine Phosphorylase | Deoxyuridine + phosphate ⇌ 2-Deoxy-D-ribose 1-phosphate + uracil | cytosol | 2.4.2.1, 2.4.2.2, 2.4.2.3, 2.4.2.4 | (DH56_RS07535 or DH56_RS17450) or DH56_RS17440 | -
INSH: Inosine hydrolase | H2O + Inosine → Hypoxanthine + D-ribose | cytosol | 3.2.2.8 | DH56_RS08040 | -
NDPK1: Nucleoside-Diphosphate Kinase (ATP:GDP) | ATP + GDP ⇌ ADP + GTP | cytosol | 2.7.4.6 | DH56_RS13630 | -
NDPK2: Nucleoside-Diphosphate Kinase (ATP:UDP) | ATP + UDP ⇌ ADP + UTP | cytosol | 2.7.4.6 | 931459.3.1889_16.peg | -
CTPS1: CTP Synthase (NH3) | ATP + Ammonium + UTP → ADP + CTP + 2 H+ + phosphate | cytosol | 6.3.4.2 | DH56_RS17395 | -
CYTDK4: UTPcytidine 5-phosphotransferase | Cytidine + UTP → CMP + H+ + UDP | cytosol | 2.7.1.48 | DH56_RS14610 | -
RNTR4: ribonucleoside-triphosphate reductase (UTP) | Reduced thioredoxin + UTP → dUTP + H2O + Oxidized thioredoxin | cytosol | 1.17.4.2 | DH56_RS06540 | -
ADK11: adenylate kinase (dUTP) | AMP + dUTP ⇌ ADP + dUDP | cytosol | - | 931459.3.53_17.peg | -
NDPK6: Nucleoside-Diphosphate Kinase (ATP:dUDP) | ATP + dUDP ⇌ ADP + dUTP | cytosol | 2.7.4.6 | DH56_RS13630 | -
UTPATPT: Uridine triphosphate:AMP phosphotransferase | AMP + UTP ⇌ ADP + UDP | cytosol | 2.7.4.10 | 931459.3.53_17.peg | -
NTD7: 5-Nucleotidase (AMP) | AMP + H2O → Adenosine + phosphate | cytosol | 3.1.3.5 | DH56_RS07125 | -
PUNP1: Purine-Nucleoside Phosphorylase (Adenosine) | Adenosine + phosphate ⇌ Adenine + alpha-D-Ribose 1-phosphate | cytosol | 2.4.2.1 | DH56_RS07535 or DH56_RS17450 | -
PUNP7: Purine-Nucleoside Phosphorylase (Xanthosine) | phosphate + xanthosine ⇌ alpha-D-Ribose 1-phosphate + Xanthine | cytosol | 2.4.2.-, 2.4.2.1 | DH56_RS07535 or DH56_RS17450 | -
RNDR1: Ribonucleoside-Diphosphate Reductase (ADP) | ADP + Reduced thioredoxin → dADP + H2O + Oxidized thioredoxin | cytosol | 1.17.4.1 | DH56_RS10195 and DH56_RS10200 and DH56_RS10190 | -
ADK7: adenylate kinase (dATP) | AMP + dATP ⇌ ADP + dADP | cytosol | - | 931459.3.53_17.peg | -
GK2: guanylate kinase (GMPdATP) | dATP + GMP ⇌ dADP + GDP | cytosol | 2.7.4.8 | DH56_RS12370 | -
NDPK8: Nucleoside-Diphosphate Kinase (ATP:dADP) | ATP + dADP ⇌ ADP + dATP | cytosol | 2.7.4.6 | DH56_RS13630 | -
r0345: ATP:AMP Phosphotransferase Ec:2.7.4.11 | ATP + dAMP(2-) ⇌ ADP + dADP | cytosol | 2.7.4.11 | DH56_RS04715 | -
RNDR2: Ribonucleoside-Diphosphate Reductase (GDP) | GDP + Reduced thioredoxin → dGDP + H2O + Oxidized thioredoxin | cytosol | 1.17.4.1 | DH56_RS10200 and DH56_RS10195 and DH56_RS10190 | -
ADK9: adenylate kinase (dGTP) | AMP + dGTP ⇌ ADP + dGDP | cytosol | - | 931459.3.53_17.peg | -
DGK1: Deoxyguanylate Kinase (dGMP:ATP) | ATP + dGMP ⇌ ADP + dGDP | cytosol | 2.7.4.12, 2.7.4.13, 2.7.4.8 | DH56_RS12370 | -
NDPK5: Nucleoside-Diphosphate Kinase (ATP:dGDP) | ATP + dGDP ⇌ ADP + dGTP | cytosol | 2.7.4.6 | DH56_RS13630 | -
RNDR4: Ribonucleoside-Diphosphate Reductase (UDP) | Reduced thioredoxin + UDP → dUDP + H2O + Oxidized thioredoxin | cytosol | 1.17.4.1 | DH56_RS10190 and DH56_RS10200 and DH56_RS10195 | -
RNTR1: ribonucleoside-triphosphate reductase (ATP) | ATP + Reduced thioredoxin → dATP + H2O + Oxidized thioredoxin | cytosol | 1.17.4.2 | DH56_RS06540 | -
RNTR2: ribonucleoside-triphosphate reductase (GTP) | GTP + Reduced thioredoxin → dGTP + H2O + Oxidized thioredoxin | cytosol | 1.17.4.2 | DH56_RS06540 | -
TMDK1: Thymidine Kinase (ATP:Thymidine) | ATP + Thymidine → ADP + dTMP + H+ | cytosol | 2.7.1.145, 2.7.1.21 | DH56_RS17355 | -
URIDK1: uridylate kinase (UMP) | ATP + UMP → ADP + UDP | cytosol | 2.7.4.22 | - | -
ADSS: Adenylosuccinate Synthase | L-aspartate + GTP + IMP → N6-(1,2-Dicarboxyethyl)-AMP + GDP + 2 H+ + phosphate | cytosol | 6.3.4.4 | 931459.3.544.peg | -
CYTDK3: ITPcytidine 5-phosphotransferase | Cytidine + ITP(3-) → CMP + H+ + IDP(3-) | cytosol | 2.7.4.14 | DH56_RS13670 | -
NDPK9: Nucleoside-Diphosphate Kinase (ATP:IDP) | ATP + IDP(3-) ⇌ ADP + ITP(3-) | cytosol | 2.7.4.6 | DH56_RS13630 | -
DADNK: Deoxyadenosine Kinase | ATP + 2-deoxyadenosine → ADP + dAMP(2-) + H+ | cytosol | 2.7.1.145, 2.7.1.74, 2.7.1.76 | (DH56_RS09315 or DH56_RS09310) and (DH56_RS09310 or DH56_RS09315) | -
NTD6: 5-Nucleotidase (dAMP) | dAMP(2-) + H2O → 2-deoxyadenosine + phosphate | cytosol | 3.1.3.5, 3.1.3.89 | DH56_RS07125 | -
GK1: Guanylate Kinase (GMP:ATP) | ATP + GMP ⇌ ADP + GDP | cytosol | 2.7.4.8 | DH56_RS12370 | -
GMPR: GMP Reductase | GMP + 2 H+ + NADPH → IMP + NADP+ + Ammonium | cytosol | 1.7.1.7 | 931459.3.1758.peg | -
IMPD: IMP Dehydrogenase | H2O + IMP + NAD+ → H+ + NADH + Xanthosine 5-phosphate | cytosol | 1.1.1.205 | 931459.3.889_21.peg | -
GMPS2: GMP Synthase | ATP + L-glutamine + H2O + Xanthosine 5-phosphate → AMP + L-glutamate + GMP + 2 H+ + Diphosphate | cytosol | 6.3.5.2 | 931459.3.888_17.peg | -
NTD9: 5-Nucleotidase (GMP) | GMP + H2O → Guanosine + phosphate | cytosol | 3.1.3.5 | DH56_RS07125 | -
GNNUC: Guanosine ribohydrolase | Guanosine + H2O → Guanine + D-ribose | cytosol | 3.2.2.1 | DH56_RS08040 | -
NTD10: 5-Nucleotidase (XMP) | H2O + Xanthosine 5-phosphate → phosphate + xanthosine | cytosol | 3.1.3.5 | DH56_RS07125 | -
XTSNH: Xanthosine hydrolase | H2O + xanthosine → D-ribose + Xanthine | cytosol | 3.2.2.8 | DH56_RS08040 | -
NTD8: 5-Nucleotidase (dGMP) | dGMP + H2O → Deoxyguanosine + phosphate | cytosol | 3.1.3.5, 3.1.3.89 | DH56_RS07125 | -
r0456: ATP:Deoxyguanosine 5-Phosphotransferase | ATP + Deoxyguanosine → ADP + dGMP + H+ | cytosol | 2.7.1.113 | (DH56_RS09310 or DH56_RS09315) and (DH56_RS09310 or DH56_RS09315) | -